AGORA2 Salmonella enterica subsp enterica serovar Montevideo str 413180: Pentose and glucuronate interconversions
Organism: Salmonella enterica subsp enterica serovar Montevideo str 413180
30 reactions and 52 genes.

- 2-Dehydro-3-deoxy-L-pentonate ⇌ glycolaldehyde + Pyruvate in the cytosol. 2-dehydro-3-deoxy-D-pentonate aldolase, encoded by WP_001198741.1.
- 2-Dehydro-3-deoxy-D-fuconate ⇌ (R)-lactaldehyde + Pyruvate in the cytosol. 2-Dehydro-3-deoxy-D-fuconate glycolaldehyde, encoded by WP_001198741.1.
- H+ + (R)-lactaldehyde + NADH ⇌ (R)-propane-1,2-diol + NAD+ in the cytosol. lacaldehyde reductase (R-propane-1,2-diol forming) (EC 1.1.1.77), encoded by QX48_RS12350 or WP_000013555.1 or WP_000009253.1.
- H+ + (R)-lactaldehyde + NADPH ⇌ (R)-propane-1,2-diol + NADP+ in the cytosol. Lacaldehyde reductase (R-propane-1,2-diol forming), NADPH (EC 1.1.1.21), encoded by QX48_RS02330.
- D-ribulose 5-phosphate(2-) ⇌ D-Arabinose 5-phosphate in the cytosol. arabinose-5-phosphate isomerase (EC 5.3.1.13), encoded by QX48_RS07155 or (QX48_RS12580 or QX48_RS23155).
- D-Arabinose + ATP ⇌ ADP + D-Arabinose 5-phosphate + H+ in the cytosol. ATP:D-arabinose 5-phosphotransferase, encoded by QX48_RS00095.
- D-Altronate → 2-Dehydro-3-deoxy-D-gluconate + H2O in the cytosol. altronate hydrolase (EC 4.2.1.7), encoded by QX48_RS09495.
- 2-Dehydro-3-deoxy-D-gluconate + ATP → 2-Dehydro-3-deoxy-D-gluconate 6-phosphate + ADP + H+ in the cytosol. 2-dehydro-3-deoxygluconokinase (EC 2.7.1.178, 2.7.1.45), encoded by QX48_RS05970.
- 2-Dehydro-3-deoxy-D-gluconate + NAD+ ⇌ 2,5-Diketo-3-deoxy-D-gluconate + H+ + NADH in the cytosol. 2-deoxy-D-gluconate 3-dehydrogenase, encoded by WP_000602478.1 or QX48_RS12575.
- L-arabinose ⇌ L-Ribulose in the cytosol. L-arabinose isomerase (EC 5.3.1.4), encoded by (WP_000151701.1 or QX48_RS21255) or (QX48_RS03785 or QX48_RS15085 or QX48_RS18430 or QX48_RS09955 or WP_001170611.1).
- 2-Deoxy-D-gluconate + NAD+ ⇌ 3-Dehydro-2-deoxy-D-gluconate + H+ + NADH in the cytosol. 2-deoxy-D-gluconate 3-dehydrogenase, encoded by WP_000602478.1 or QX48_RS12575.
- D-ribose ⇌ D-ribulose in the cytosol. D ribose aldose ketose isomerase, encoded by QX48_RS19935.
- L-Galactono-1,4-lactone + O2 ⇌ L-ascorbate + Hydrogen peroxide + H+ in the cytosol. L-Galactono-1,4-lactone:oxygen 3-oxidoreductase, encoded by WP_000853983.1.
- D-gluconate + NAD+ ⇌ 5-Dehydro-D-gluconate + H+ + NADH in the cytosol. D-Gluconate:NAD+ 5-oxidoreductase, encoded by WP_000998688.1.
- gamma-D-Galactonolactone + H2O ⇌ D-Galactonate + H+ in the cytosol. D-Galactono-1,4-lactone hydroxyacylhydrolase, encoded by WP_000560525.1.
- ATP + D-Galacturonate ⇌ ADP + D-Galacturonate 1-phosphate in the cytosol. ATP:D-galacturonate 1-phosphotransferase, encoded by WP_000132082.1.
- D-glucuronate ⇌ D-Fructuronate in the cytosol. glucuronate isomerase (D-glucuronate) (EC 5.3.1.12), encoded by WP_000190182.1 or QX48_RS13180.
- D-Mannonate + NAD+ ⇌ D-Fructuronate + H+ + NADH in the cytosol. Mannonate oxidoreductase (EC 1.1.1.57), encoded by (QX48_RS18635 or QX48_RS13175 or WP_001181247.1) or WP_000437132.1.
- D-Galacturonate ⇌ D-Tagaturonate in the cytosol. glucuronate isomerase (D-galacturonate) (EC 5.3.1.12), encoded by WP_000190182.1 or QX48_RS13180.
- 3-keto-L-gulonate-6-phosphate + H+ → CO2 + L-Xylulose 5-phosphate in the cytosol. 3-keto-L-gulonate 6-phosphate decarboxylase (EC 4.1.1.85), encoded by QX48_RS16090.
- L-Ribulose 5-phosphate ⇌ L-Xylulose 5-phosphate in the cytosol. L-ribulose-5-phosphate 3-epimerase (EC 5.1.3.22, 5.-.-.-), encoded by 858315.3.1373_38.peg or 858315.3.2056_38.peg.
- D-Mannonate → 2-Dehydro-3-deoxy-D-gluconate + H2O in the cytosol. D-mannonate hydrolyase (EC 4.2.1.8), encoded by WP_000815491.1 or QX48_RS13170.
- ATP + D-ribulose 5-phosphate(2-) ⇌ ADP + H+ + D-Ribulose 1,5-bisphosphate in the cytosol. ATP:D-ribulose-5-phosphate 1-phosphotransferase (EC 2.7.1.19), encoded by WP_001274690.1 or QX48_RS21865.
- L-Ribulose 5-phosphate ⇌ D-xylulose 5-phosphate(2-) in the cytosol. L-ribulose-phosphate 4-epimerase (EC 5.1.3.4), encoded by WP_001170764.1 or WP_000888688.1 or WP_000893175.1 or QX48_RS21260.
- ATP + L-xylulose ⇌ ADP + H+ + L-Xylulose 1-phosphate in the cytosol. Rhamnulokinase (EC 2.7.1.5), encoded by WP_000143975.1 or QX48_RS09835.
- UDPglucose ⇌ H2O + UDP-4-dehydro-6-deoxy-D-glucose in the cytosol. UDP-glucose 4,6-hydro-lyase (UDP-4-dehydro-6-deoxy-D-glucose-forming), encoded by QX48_RS13170 or WP_000815491.1.
- H2O + 2 NAD+ + UDPglucose ⇌ 3 H+ + 2 NADH + UDP-D-glucuronate in the cytosol. UDPglucoseNAD+ oxidoreductase (EC 1.1.1.22), encoded by WP_000704821.1 or QX48_RS02190.
- aldehydo-D-xylose ⇌ D-xylulose in the cytosol. xylose isomerase (EC 5.3.1.5), encoded by (WP_001149561.1 or QX48_RS13725) or (WP_000790032.1 or QX48_RS15205).
- 3-dehydro-L-gulonate + NADP+ ⇌ (4R,5S)-4,5,6-trihydroxy-2,3-dioxohexanoate + H+ + NADPH in the cytosol. 3-Dehydro-L-gulonate:NAD+ 2-oxidoreductase (EC 1.1.1.130), encoded by (WP_000869005.1 or QX48_RS13765) or (WP_000869005.1 or QX48_RS13765).
- (4R,5S)-4,5,6-trihydroxy-2,3-dioxohexanoate + H+ + NADH → 3-dehydro-L-gulonate + NAD+ in the cytosol. 2,3 dioxo-L-gulonate reductase (EC 1.1.1.-), encoded by (QX48_RS13765 or WP_000869005.1) or (WP_000869005.1 or QX48_RS13765).